AGORA2 Escherichia coli B171: Peptide metabolism
Organism: Escherichia coli B171
18 reactions and 10 genes.

- L-alanyl-L-aspartate + H2O <=> L-alanine + L-aspartate in the cytosol. Hydrolysis of L-alanyl-L-aspartate (EC 3.4.11.23), encoded by (WP_001018194.1 or ECB171_RS14670) or ECB171_RS05435 or ECB171_RS16535 or ECB171_RS14925 or ECB171_RS10915 or ECB171_RS14095 or (WP_000133579.1 or ECB171_RS09470) or (ECB171_RS04865 or ECB171_RS14095).
- L-alanyl-L-glutamine + H2O <=> L-alanine + L-glutamine in the cytosol. Hydrolysis of L-alanyl-L-glutamine (EC 3.4.11.23), encoded by (WP_001018194.1 or ECB171_RS14670) or ECB171_RS05435 or ECB171_RS16535 or ECB171_RS14925 or ECB171_RS10915 or ECB171_RS14095 or (WP_000133579.1 or ECB171_RS09470) or (ECB171_RS14095 or ECB171_RS04865).
- L-alanyl-L-glutamate + H2O <=> L-alanine + L-glutamate in the cytosol. Hydrolysis of L-alanyl-L-glutamate (EC 3.4.11.23), encoded by (ECB171_RS14670 or WP_001018194.1) or ECB171_RS05435 or ECB171_RS16535 or ECB171_RS14925 or ECB171_RS10915 or ECB171_RS14095 or (WP_000133579.1 or ECB171_RS09470) or (ECB171_RS14095 or ECB171_RS04865).
- L-alanylglycine + H2O <=> L-alanine + Glycine in the cytosol. Hydrolysis of L-alanylglycine (EC 3.4.11.23), encoded by (ECB171_RS14670 or WP_001018194.1) or ECB171_RS05435 or ECB171_RS16535 or ECB171_RS14925 or ECB171_RS10915 or ECB171_RS14095 or (ECB171_RS09470 or WP_000133579.1) or (ECB171_RS04865 or ECB171_RS14095).
- L-alanyl-L-histidine + H2O <=> L-alanine + L-histidine in the cytosol. Hydrolysis of L-alanyl-L-histidine (EC 3.4.11.23), encoded by (WP_001018194.1 or ECB171_RS14670) or ECB171_RS05435 or ECB171_RS16535 or ECB171_RS14925 or ECB171_RS10915 or ECB171_RS14095 or (ECB171_RS09470 or WP_000133579.1) or (ECB171_RS14095 or ECB171_RS04865).
- L-alanyl-L-leucine + H2O <=> L-alanine + L-leucine in the cytosol. Hydrolysis of L-alanyl-L-leucine (EC 3.4.11.23), encoded by (ECB171_RS14670 or WP_001018194.1) or ECB171_RS05435 or ECB171_RS16535 or ECB171_RS14925 or ECB171_RS10915 or ECB171_RS14095 or (ECB171_RS09470 or WP_000133579.1) or (ECB171_RS14095 or ECB171_RS04865).
- L-alanyl-L-threonine + H2O <=> L-alanine + L-threonine in the cytosol. Hydrolysis of L-alanyl-L-threonine (EC 3.4.11.23), encoded by (ECB171_RS14670 or WP_001018194.1) or ECB171_RS05435 or ECB171_RS16535 or ECB171_RS14925 or ECB171_RS10915 or ECB171_RS14095 or (ECB171_RS09470 or WP_000133579.1) or (ECB171_RS04865 or ECB171_RS14095).
- H2O + L-methionyl-L-alanine <=> L-alanine + L-methionine in the cytosol. Hydrolysis of L-methionyl-L-alanine (EC 3.4.11.23), encoded by (WP_001018194.1 or ECB171_RS14670) or ECB171_RS05435 or ECB171_RS16535 or ECB171_RS14925 or ECB171_RS10915 or ECB171_RS14095 or (WP_000133579.1 or ECB171_RS09470) or (ECB171_RS04865 or ECB171_RS14095).
- Glycyl-L-methionine + H2O <=> Glycine + L-methionine in the cytosol. Hydrolysis of Glycyl-L-methionine (EC 3.4.11.23), encoded by (ECB171_RS14670 or WP_001018194.1) or ECB171_RS05435 or ECB171_RS16535 or ECB171_RS14925 or ECB171_RS10915 or ECB171_RS14095 or (ECB171_RS09470 or WP_000133579.1) or (ECB171_RS04865 or ECB171_RS14095).
- Glycyl-L-asparagine + H2O <=> L-asparagine + Glycine in the cytosol. Hydrolysis of Glycyl-L-asparagine (EC 3.4.11.23), encoded by (WP_001018194.1 or ECB171_RS14670) or ECB171_RS05435 or ECB171_RS16535 or ECB171_RS14925 or ECB171_RS10915 or ECB171_RS14095 or (ECB171_RS09470 or WP_000133579.1) or (ECB171_RS04865 or ECB171_RS14095).
- Glycyl-L-aspartate + H2O <=> L-aspartate + Glycine in the cytosol. Hydrolysis of Glycyl-L-aspartate (EC 3.4.11.23), encoded by (WP_001018194.1 or ECB171_RS14670) or ECB171_RS05435 or ECB171_RS16535 or ECB171_RS14925 or ECB171_RS10915 or ECB171_RS14095 or (ECB171_RS09470 or WP_000133579.1) or (ECB171_RS04865 or ECB171_RS14095).
- Glycyl-L-glutamine + H2O <=> L-glutamine + Glycine in the cytosol. Hydrolysis of Glycyl-L-glutamine (EC 3.4.11.23), encoded by (WP_001018194.1 or ECB171_RS14670) or ECB171_RS05435 or ECB171_RS16535 or ECB171_RS14925 or ECB171_RS10915 or ECB171_RS14095 or (WP_000133579.1 or ECB171_RS09470) or (ECB171_RS14095 or ECB171_RS04865).
- Glycyl-L-glutamate + H2O <=> L-glutamate + Glycine in the cytosol. Hydrolysis of Glycyl-L-glutamate (EC 3.4.11.23), encoded by (ECB171_RS14670 or WP_001018194.1) or ECB171_RS05435 or ECB171_RS16535 or ECB171_RS14925 or ECB171_RS10915 or ECB171_RS14095 or (WP_000133579.1 or ECB171_RS09470) or (ECB171_RS14095 or ECB171_RS04865).
- Glycylleucine + H2O <=> Glycine + L-leucine in the cytosol. Hydrolysis of Glycylleucine (EC 3.4.11.2), encoded by (ECB171_RS14670 or WP_001018194.1) or ECB171_RS05435 or ECB171_RS16535 or ECB171_RS14925 or ECB171_RS10915 or ECB171_RS14095 or (ECB171_RS09470 or WP_000133579.1) or (ECB171_RS04865 or ECB171_RS14095).
- Glycylphenylalanine + H2O <=> Glycine + L-phenylalanine in the cytosol. Hydrolysis of Glycylphenylalanine (EC 3.4.11.2), encoded by (WP_001018194.1 or ECB171_RS14670) or ECB171_RS05435 or ECB171_RS16535 or ECB171_RS14925 or ECB171_RS10915 or ECB171_RS14095 or (WP_000133579.1 or ECB171_RS09470) or (ECB171_RS14095 or ECB171_RS04865).
- Glycylproline + H2O <=> Glycine + L-proline in the cytosol. Hydrolysis of Prolylglycine (EC 3.4.13.18), encoded by (WP_001018194.1 or ECB171_RS14670) or ECB171_RS05435 or ECB171_RS16535 or ECB171_RS14925 or ECB171_RS10915 or ECB171_RS14095 or (WP_000133579.1 or ECB171_RS09470) or (ECB171_RS14095 or ECB171_RS04865).
- Glycyl-L-tyrosine + H2O <=> Glycine + L-tyrosine in the cytosol. Hydrolysis of Glycyl-L-tyrosine (EC 3.4.11.23), encoded by (WP_001018194.1 or ECB171_RS14670) or ECB171_RS05435 or ECB171_RS16535 or ECB171_RS14925 or ECB171_RS10915 or ECB171_RS14095 or (WP_000133579.1 or ECB171_RS09470) or (ECB171_RS14095 or ECB171_RS04865).
- Gly-Cys + H2O => L-cysteine + Glycine in the cytosol. Gly-Cys aminopeptidase, encoded by (WP_001018194.1 or ECB171_RS14670) or ECB171_RS05435 or ECB171_RS16535 or ECB171_RS14925 or ECB171_RS10915 or ECB171_RS14095 or (ECB171_RS09470 or WP_000133579.1) or (ECB171_RS14095 or ECB171_RS04865).